Tryptophan metabolism in an organism or community that the file does not name
Subsystem of updated_calvin_cycle (AzizBenA/iABA974_SoF1_GEM), a genome-scale metabolic model of an organism or community that the file does not name. It holds 3 reactions and 6 genes.
The model file names no subsystems; reactions are grouped by the subsystem or pathway that their identifiers have in BiGG, VMH, KEGG or MetaCyc, so a group may be only a fragment of its pathway.

1. Aldehyde dehydrogenase (indole-3-acetaldehyde, NAD) (ALDD20x), EC 1.2.1.3
   H2O + Indole 3 acetaldehyde + NAD+ => 2 H+ + Indole 3 acetate + NADH  (cytosol)
   Genes: AAFOLC_02270 or AAFOLC_10255 or AAFOLC_17480 or AAFOLC_20965

2. ODH2E
   2 Oxoadipate + CoA + NAD+ => CO2 + Glutaryl-CoA mitochondria + NADH  (cytosol)
   Genes: AAFOLC_06715

3. Tryptophan transaminase (TRPTA), EC 2.6.1.27
   2-Oxoglutarate + L-Tryptophan <=> L-Glutamate + Indolepyruvate  (cytosol)
   Genes: AAFOLC_05700